A KEGG organism pathway
Organism: Vibrio cholerae O49 1154-74 (Prokaryotes > Bacteria > other Gammaproteobacteria > Vibrio)
Projected from a reference pathway through KEGG orthologs, so not all of it need apply to this organism.

Reactions:
- Acetaldehyde => Acetyl-CoA. Acetaldehyde + CoA + NAD+ <=> Acetyl-CoA + NADH + H+ (R00228, EC 1.2.1.10). Catalysed by acetaldehyde dehydrogenase / alcohol dehydrogenase: VAA049_847.
- 5-Carboxymethyl-2-hydroxymuconate <=> 5-Carboxy-2-oxohept-3-enedioate (R04379, EC 5.3.3.10). Catalysed by 5-carboxymethyl-2-hydroxymuconate isomerase: VAA049_234.
- Phenol => 4-Hydroxybenzoate. 4-Hydroxybenzoate <=> Phenol + CO2 (R01238, EC 4.1.1.61). Catalysed by flavin prenyltransferase: VAA049_354.
- 1-Hydroxymethylnaphthalene => 1-Naphthaldehyde. 1-Hydroxymethylnaphthalene + NAD+ <=> 1-Naphthaldehyde + NADH + H+ (R06917, EC 1.1.1.1). Catalysed by acetaldehyde dehydrogenase / alcohol dehydrogenase: VAA049_847.
- (2-Naphthyl)methanol => 2-Naphthaldehyde. (2-Naphthyl)methanol + NAD+ <=> 2-Naphthaldehyde + NADH + H+ (R06927, EC 1.1.1.1). Catalysed by acetaldehyde dehydrogenase / alcohol dehydrogenase: VAA049_847.

This pathway is Degradation of aromatic compounds - Vibrio cholerae O49 1154-74.
KEGG pathway vcx01220
Class: Pathway map

Microorganisms are known to be capable of degrading diverse chemical substances including man-made chemicals in the environment that are mostly aromatic compounds. This diagram illustrates combination patterns of reaction modules for biodegradation of aromatic compounds, consisting of three main types of ring dihydroxylation modules, followed by meta- or ortho-cleavage modules, together with an optional preprocessing module for converting methyl group to carboxyl group on the aromatic ring.
